Histidine metabolism in Escherichia coli KTE10
Subsystem of AGORA2 Escherichia coli KTE10, a genome-scale metabolic model of Escherichia coli KTE10, version 2.01. It holds 21 reactions and 27 genes.

1. ATP phosphoribosyltransferase, EC 2.4.2.17
   ATP + 5-Phospho-alpha-D-ribose 1-diphosphate → Diphosphate + 1-(5-Phosphoribosyl)-ATP  (cytosol)
   Genes: 1169330.3.4181_1.peg

2. phosphoribosyl-ATP pyrophosphatase, EC 3.6.1.31
   Water + 1-(5-Phosphoribosyl)-ATP → proton + Diphosphate + 1-(5-Phosphoribosyl)-AMP  (cytosol)
   Genes: 1169330.3.4188_5_4.peg

3. phosphoribosyl-AMP cyclohydrolase, EC 3.5.4.19
   Water + 1-(5-Phosphoribosyl)-AMP → 1-(5-Phosphoribosyl)-5-[(5-phosphoribosylamino)methylideneamino]imidazole-4-carboxamide  (cytosol)
   Genes: 1169330.3.4188_5_4.peg

4. 1-(5-phosphoribosyl)-5-[(5-phosphoribosylamino)methylideneamino)imidazole-4-carboxamide isomerase, EC 5.3.1.16
   1-(5-Phosphoribosyl)-5-[(5-phosphoribosylamino)methylideneamino]imidazole-4-carboxamide ⇌ 5-[(5-phospho-1-deoxyribulos-1-ylamino)methylideneamino]-1-(5-phosphoribosyl)imidazole-4-carboxamide  (cytosol)
   Genes: 1169330.3.4186_6.peg

5. Imidazole-glycerol-3-phosphate synthase, EC 2.4.2.-
   L-glutamine + 5-[(5-phospho-1-deoxyribulos-1-ylamino)methylideneamino]-1-(5-phosphoribosyl)imidazole-4-carboxamide → 5-Amino-1-(5-Phospho-D-ribosyl)imidazole-4-carboxamide + D-erythro-1-(Imidazol-4-yl)glycerol 3-phosphate + L-glutamate + proton  (cytosol)
   Genes: 1169330.3.4185_7.peg

6. imidazoleglycerol-phosphate dehydratase, EC 4.2.1.19
   D-erythro-1-(Imidazol-4-yl)glycerol 3-phosphate → Water + 3-(Imidazol-4-yl)-2-oxopropyl phosphate  (cytosol)
   Genes: 1169330.3.4184_11_8.peg

7. Histidinol-phosphate aminotransferase (EC 2.6.1.9)
   2-Oxoglutarate + L-Histidinol phosphate ⇌ L-glutamate + 3-(Imidazol-4-yl)-2-oxopropyl phosphate  (cytosol)
   Genes: 1169330.3.4183_9.peg or 1169330.3.4891_9.peg

8. histidinol-phosphatase, EC 3.1.3.15
   Water + L-Histidinol phosphate → L-Histidinol + hydrogenphosphate  (cytosol)
   Genes: 1169330.3.4184_11_8.peg

9. histidinol dehydrogenase, EC 1.1.1.23
   Water + L-Histidinol + 2 Nicotinamide adenine dinucleotide → 3 proton + L-histidine + 2 Nicotinamide adenine dinucleotide - reduced  (cytosol)
   Genes: 1169330.3.4182_15.peg

10. Histidase, EC 4.3.1.3
   L-histidine → Ammonium + Urocanate  (cytosol)
   Genes: WCM_RS00415 or WP_000741484.1

11. Urocanase, EC 4.2.1.49
   Water + Urocanate → 4-Imidazolone-5-propanoate  (cytosol)
   Genes: WCM_RS00420 or WP_000993475.1

12. Imidazolonepropionase, EC 3.5.2.7
   4-Imidazolone-5-propanoate + Water → N-Formimidoyl-L-glutamate + proton  (cytosol)
   Genes: WP_001515701.1 or WCM_RS00380

13. formimidoylglutamase, EC 3.5.3.8
   N-Formimidoyl-L-glutamate + Water + proton → Formamide + L-glutamate  (cytosol)
   Genes: WCM_RS16420

14. N-Formimino-L-glutamate iminohydrolase, EC 3.5.3.8
   N-Formimidoyl-L-glutamate + Water + proton ⇌ N-Formyl-L-glutamate + Ammonium  (cytosol)
   Genes: WCM_RS00390

15. Nforglu[c] amidohydrolase irreversible
   Water + N-Formyl-L-glutamate → Formate + L-glutamate  (cytosol)
   Genes: WP_000058769.1 or WCM_RS00375

16. N-Formyl-L-aspartate amidohydrolase
   Water + N-Formyl-L-aspartate ⇌ L-aspartate + Formate  (cytosol)
   Genes: WCM_RS05065

17. Histidine Decarboxylase, EC 4.1.1.22, 4.1.1.28
   proton + L-histidine → Carbon dioxide + Histamine  (cytosol)
   Genes: WCM_RS16650 or WP_001005586.1

18. L-histidinol:NAD+ oxidoreductase
   L-Histidinol + Nicotinamide adenine dinucleotide ⇌ proton + L-Histidinal + Nicotinamide adenine dinucleotide - reduced  (cytosol)
   Genes: (WCM_RS03740 or WP_001515511.1) or (WP_001515511.1 or WCM_RS03740)

19. L-histidinal:NAD+ oxidoreductase
   Water + L-Histidinal + Nicotinamide adenine dinucleotide → 2 proton + L-histidine + Nicotinamide adenine dinucleotide - reduced  (cytosol)
   Genes: (WCM_RS03740 or WP_001515511.1) or (WP_001515511.1 or WCM_RS03740)

20. Imidazole Acetaldeyde Dehydrogenase, EC 1.2.1.3
   Water + imidazole-4-acetaldehyde + Nicotinamide adenine dinucleotide → 2 proton + imidazol-4-ylacetate + Nicotinamide adenine dinucleotide - reduced  (cytosol)
   Genes: WP_001515261.1 or WP_000153502.1 or WP_000183980.1

21. iad[c] amidohydrolase, EC 3.5.1.4
   Water + Indole-3-acetamide → indole-3-acetate + Ammonium  (cytosol)
   Genes: WCM_RS13045